1507806.50 (emmamglass/Bacterial_Pathogens_GENRE_Database): Lysine degradation
Organism: Campylobacter fetus subsp. testudinum
3 reactions and 2 genes.
The model file names no subsystems; reactions are grouped by the subsystem or pathway that their identifiers have in BiGG, VMH, KEGG or MetaCyc, so a group may be only a fragment of its pathway.
Identifiers like camp:CFT03427_0568 are KEGG genes, often of other species, which seem to stand in for this genome's matching genes.

1. D-Lysine:2-oxocarboxylate aminotransferase (rxn11968_c), EC 2.6.1.21
   D-Lysine + 2-Oxo acid <=> 2-Oxo-6-aminocaproate + D-Amino acid  (cytosol)
   Genes: camp:CFT03427_0568

2. glutarate-semialdehyde:NAD+ oxidoreductase (rxn01729_c), EC 1.2.1.20
   5-Oxopentanoate + H2O + NAD <=> Glutarate + NADH + 2 H+  (cytosol)
   Genes: camp:CFT03427_0910

3. rxn11598 (rxn11598_c), EC 3.4.-.-
   N6,N6,N6-Trimethyl-L-lysine + 2 Protein <=> 2 H2O + Protein N6,N6,N6-trimethyl-L-lysine  (cytosol)

Genes: camp:CFT03427_0568, camp:CFT03427_0910